Path2Models BMID000000140206: Ethylbenzene degradation
Organism: Cytophaga hutchinsonii (strain ATCC 33406 / NCIMB 9469)
1 reaction and 2 genes.
The model assigns no subsystems; reactions are grouped by the KEGG pathway of their KEGG reaction, so a group may be only a fragment of its pathway. Arrows are two-way because the pipeline did not curate directions.

reaction | equation | compartment | EC | gene rule | PMID
R05506 | CoA + 3-oxo-3-phenylpropionyl-CoA <-> acetyl-CoA(4-) + benzoyl-CoA | intracellular | 2.3.1.-, 2.3.1.16 | CHU_3590 or CHU_2452 | -